One subsystem of CS_bin_18_pep (JianfengLiu1/Biohydrogen_GEMs_iMeta), a genome-scale metabolic model of an organism or community that the file does not name: 76 reactions and 25 genes.
The model file names no subsystems; reactions are grouped by the subsystem or pathway that their identifiers have in BiGG, VMH, KEGG or MetaCyc, so a group may be only a fragment of its pathway.

reaction | equation | compartment | EC | gene rule | PMID
Adenylate kinase | AMP + ATP <-> 2 ADP | cytosol | 2.7.4.3 | CS_bin_18_GM002165 | -
Adentylate kinase (GTP) | AMP + GTP <-> ADP + GDP | cytosol | 2.7.4.10, 2.7.4.4 | CS_bin_18_GM000705 or CS_bin_18_GM002165 | -
ATP amine hydrolysis (spontaneous) | ATP + H2O + H+ -> ITP + Ammonium | cytosol | 3.5.4.17, 3.5.4.18 | none (spontaneous) | -
Adentylate kinase (ITP) | AMP + ITP <-> ADP + IDP | cytosol | - | CS_bin_18_GM002165 | -
Nucleoside triphosphate pyrophosphorylase (itp) | H2O + ITP -> H+ + IMP + Diphosphate | cytosol | 3.6.1.-, 3.6.1.8, 3.6.1.9 | CS_bin_18_GM001270 or CS_bin_18_GM001341 | -
5'-nucleotidase (IMP) | H2O + IMP -> Inosine + Phosphate | cytosol | 3.1.3.5, 3.1.3.99 | CS_bin_18_GM000970 | -
Cytidylate kinase (CMP) | ATP + CMP <-> ADP + CDP | cytosol | 2.7.4.14, 2.7.4.25 | CS_bin_18_GM002445 | -
Nucleoside-diphosphate kinase (ATP:CDP) | ATP + CDP <-> ADP + CTP | cytosol | 2.7.4.6 | CS_bin_18_GM001330 | -
Nucleoside-triphosphatase (CTP) | CTP + H2O -> CDP + H+ + Phosphate | cytosol | 3.6.1.15, 3.6.1.5 | CS_bin_18_GM001340 | -
Ribonucleoside-diphosphate reductase (CDP) | CDP + Reduced thioredoxin -> DCDP + H2O + Oxidized thioredoxin | cytosol | 1.17.4.1 | CS_bin_18_GM001612 or CS_bin_18_GM001737 | -
Cytidylate kinase (dCMP) | ATP + DCMP <-> ADP + DCDP | cytosol | 2.7.4.13, 2.7.4.14, 2.7.4.25 | CS_bin_18_GM002445 | -
Nucleoside-diphosphate kinase (ATP:dCDP) | ATP + DCDP <-> ADP + DCTP | cytosol | 2.7.4.6 | CS_bin_18_GM001330 | -
Nucleoside triphosphate pyrophosphorylase (dctp) | DCTP + H2O -> DCMP + H+ + Diphosphate | cytosol | 3.6.1.12, 3.6.1.65, 3.6.1.9 | CS_bin_18_GM001270 | -
5'-nucleotidase (dCMP) | DCMP + H2O -> Deoxycytidine + Phosphate | cytosol | 3.1.3.5, 3.1.3.89 | CS_bin_18_GM000970 | -
Nucleoside triphosphate pyrophosphorylase (ctp) | CTP + H2O -> CMP + H+ + Diphosphate | cytosol | 3.6.1.65, 3.6.1.8, 3.6.1.9 | CS_bin_18_GM001270 | -
Diguanylate cyclase | 2 GTP -> Cyclic diguanosine monophosphate + 2 Diphosphate | cytosol | - | CS_bin_18_GM001595 or CS_bin_18_GM001809 | -
GTP amine hydrolysis (spontaneous) | GTP + H2O + H+ -> Ammonium + XTP | cytosol | - | none (spontaneous) | -
Nucleoside triphosphate pyrophosphorylase (xtp) | H2O + XTP -> H+ + Diphosphate + Xanthosine 5'-phosphate | cytosol | 3.6.1.-, 3.6.1.66 | CS_bin_18_GM001341 | -
5'-nucleotidase (XMP) | H2O + Xanthosine 5'-phosphate -> Phosphate + Xanthosine | cytosol | 3.1.3.5 | CS_bin_18_GM000970 | -
Hypoxanthine phosphoribosyltransferase (Hypoxanthine) | Hypoxanthine + 5-Phospho-alpha-D-ribose 1-diphosphate -> IMP + Diphosphate | cytosol | 2.4.2.8 | CS_bin_18_GM002421 | -
Linear diguanylate phosphodiesterase | 5-Phosphoguanylyl(3->5)guanosine + H2O -> 2 GMP + H+ | cytosol | - | - | -
Guanylate kinase (GMP:ATP) | ATP + GMP <-> ADP + GDP | cytosol | 2.7.4.8 | CS_bin_18_GM000705 | -
5'-nucleotidase (GMP) | GMP + H2O -> Guanosine + Phosphate | cytosol | 3.1.3.5 | CS_bin_18_GM000970 | -
Guanosine kinase | ATP + Guanosine -> ADP + GMP + H+ | cytosol | 2.7.1.73 | - | -
Purine-nucleoside phosphorylase (Guanosine) | Guanosine + Phosphate <-> Guanine + Alpha-D-Ribose 1-phosphate | cytosol | 2.4.2.1, 2.4.2.15 | - | -
Guanine phosphoribosyltransferase | Guanine + 5-Phospho-alpha-D-ribose 1-diphosphate -> GMP + Diphosphate | cytosol | 2.4.2.22, 2.4.2.7, 2.4.2.8 | CS_bin_18_GM000568 or CS_bin_18_GM002421 | -
Purine-nucleoside phosphorylase (Adenosine) | Adenosine + Phosphate <-> Adenine + Alpha-D-Ribose 1-phosphate | cytosol | 2.4.2.1 | - | -
Adenine phosphoribosyltransferase | Adenine + 5-Phospho-alpha-D-ribose 1-diphosphate -> AMP + Diphosphate | cytosol | 2.4.2.7, 2.4.2.8 | CS_bin_18_GM000568 | -
Nucleoside-diphosphate kinase (ATP:GDP) | ATP + GDP <-> ADP + GTP | cytosol | 2.7.4.6 | CS_bin_18_GM001330 | -
Nucleoside-diphosphate kinase (ATP:UDP) | ATP + UDP <-> ADP + UTP | cytosol | 2.7.4.6 | CS_bin_18_GM001330 | -
Nucleoside triphosphate pyrophosphorylase (utp) | H2O + UTP -> H+ + Diphosphate + UMP | cytosol | 3.6.1.8, 3.6.1.9 | CS_bin_18_GM000307 or CS_bin_18_GM001270 | -
5'-nucleotidase (UMP) | H2O + UMP -> Phosphate + Uridine | cytosol | 3.1.3.5 | CS_bin_18_GM000970 | -
Uridine kinase  ATPUridine | ATP + Uridine -> ADP + H+ + UMP | cytosol | 2.7.1.213, 2.7.1.48 | CS_bin_18_GM001952 | -
UMP kinase | ATP + UMP <-> ADP + UDP | cytosol | 2.7.4.14, 2.7.4.22, 2.7.4.4 | CS_bin_18_GM000918 or CS_bin_18_GM002445 | -
Uridine kinase (GTP:Uridine) | GTP + Uridine -> GDP + H+ + UMP | cytosol | 2.7.1.48 | CS_bin_18_GM001952 | -
Nicotinate-nucleotide adenylyltransferase | ATP + H+ + Nicotinate D-ribonucleotide <-> Deamino-NAD+ + Diphosphate | cytosol | 2.7.7.1, 2.7.7.18 | CS_bin_18_GM001240 | -
5'-nucleotidase (XMP) | H2O + Xanthosine 5'-phosphate -> Phosphate + Xanthosine | periplasm | 3.1.3.5 | CS_bin_18_GM000970 | -
5'-nucleotidase (dUMP) | DUMP + H2O -> Deoxyuridine + Phosphate | periplasm | 3.1.3.5, 3.1.3.89 | CS_bin_18_GM000970 | -
5'-nucleotidase (UMP) | H2O + UMP -> Phosphate + Uridine | periplasm | 3.1.3.5 | CS_bin_18_GM000970 | -
5'-nucleotidase (dCMP) | DCMP + H2O -> Deoxycytidine + Phosphate | periplasm | 3.1.3.5, 3.1.3.89 | CS_bin_18_GM000970 | -
5'-nucleotidase (CMP) | CMP + H2O -> Cytidine + Phosphate | cytosol | 3.1.3.5, 3.1.3.91 | CS_bin_18_GM000970 | -
ATP:cytidine 5'-phosphotransferase | ATP + Cytidine -> ADP + CMP + H+ | cytosol | 2.7.1.213, 2.7.1.48 | CS_bin_18_GM001952 | -
Cytidine kinase (GTP) | Cytidine + GTP -> CMP + GDP + H+ | cytosol | 2.7.1.213, 2.7.1.48 | CS_bin_18_GM001952 | -
5'-nucleotidase (CMP) | CMP + H2O -> Cytidine + Phosphate | periplasm | 3.1.3.5, 3.1.3.91 | CS_bin_18_GM000970 | -
5'-nucleotidase (dTMP) | DTMP + H2O -> Phosphate + Thymidine | periplasm | 3.1.3.35, 3.1.3.5, 3.1.3.89 | CS_bin_18_GM000970 | -
5'-nucleotidase (dAMP) | DAMP + H2O -> Deoxyadenosine + Phosphate | periplasm | 3.1.3.5, 3.1.3.89 | CS_bin_18_GM000970 | -
5'-nucleotidase (AMP) | AMP + H2O -> Adenosine + Phosphate | cytosol | 3.1.3.5 | CS_bin_18_GM000970 | -
Adenosine kinase | Adenosine + ATP -> ADP + AMP + H+ | cytosol | 2.7.1.20, 2.7.1.74 | CS_bin_18_GM000538 or CS_bin_18_GM002165 | -
5'-nucleotidase (AMP) | AMP + H2O -> Adenosine + Phosphate | periplasm | 3.1.3.5 | CS_bin_18_GM000970 | -
5'-nucleotidase (dGMP) | DGMP + H2O -> Deoxyguanosine + Phosphate | periplasm | 3.1.3.5, 3.1.3.89 | CS_bin_18_GM000970 | -
5'-nucleotidase (GMP) | GMP + H2O -> Guanosine + Phosphate | periplasm | 3.1.3.5 | CS_bin_18_GM000970 | -
Nucleoside-triphosphatase (GTP) | GTP + H2O -> GDP + H+ + Phosphate | cytosol | 3.6.1.15, 3.6.1.5, 3.6.5.1, 3.6.5.2, 3.6.5.3, 3.6.5.4, 3.6.5.5, 3.6.5.6 | CS_bin_18_GM001678 or CS_bin_18_GM002101 or (CS_bin_18_GM001183 and CS_bin_18_GM001678) | -
Nucleoside triphosphate pyrophosphorylase (gtp) | GTP + H2O -> GMP + H+ + Diphosphate | cytosol | 3.6.1.-, 3.6.1.8, 3.6.1.9 | CS_bin_18_GM001270 | -
Nucleoside triphosphate pyrophosphorylase (atp) | ATP + H2O -> AMP + H+ + Diphosphate | cytosol | 3.6.1.8, 3.6.1.9 | CS_bin_18_GM001270 | -
Ribonucleoside-diphosphate reductase (ADP) | ADP + Reduced thioredoxin -> DADP + H2O + Oxidized thioredoxin | cytosol | 1.17.4.1 | CS_bin_18_GM001612 or CS_bin_18_GM001737 | -
Deoxyadenylate kinase | ATP + DAMP <-> ADP + DADP | cytosol | 2.7.4.11, 2.7.4.13, 2.7.4.3 | CS_bin_18_GM002165 | -
Nucleoside-diphosphate kinase (ATP:dADP) | ATP + DADP <-> ADP + DATP | cytosol | 2.7.4.6 | CS_bin_18_GM001330 | -
Nucleoside triphosphate pyrophosphorylase (datp) | DATP + H2O -> DAMP + H+ + Diphosphate | cytosol | 3.6.1.19, 3.6.1.9 | CS_bin_18_GM001270 | -
5'-nucleotidase (dAMP) | DAMP + H2O -> Deoxyadenosine + Phosphate | cytosol | 3.1.3.5, 3.1.3.89 | CS_bin_18_GM000970 | -
Ribonucleoside-diphosphate reductase (GDP) | GDP + Reduced thioredoxin -> DGDP + H2O + Oxidized thioredoxin | cytosol | 1.17.4.1 | CS_bin_18_GM001612 or CS_bin_18_GM001737 | -
Deoxyguanylate kinase (dGMP:ATP) | ATP + DGMP <-> ADP + DGDP | cytosol | 2.7.4.12, 2.7.4.13, 2.7.4.8 | CS_bin_18_GM000705 | -
Nucleoside-diphosphate kinase (ATP:dGDP) | ATP + DGDP <-> ADP + DGTP | cytosol | 2.7.4.6 | CS_bin_18_GM001330 | -
Nucleoside triphosphate pyrophosphorylase (dgtp) | DGTP + H2O -> DGMP + H+ + Diphosphate | cytosol | 3.6.1.-, 3.6.1.19, 3.6.1.9 | CS_bin_18_GM001270 | -
5'-nucleotidase (dGMP) | DGMP + H2O -> Deoxyguanosine + Phosphate | cytosol | 3.1.3.5, 3.1.3.89 | CS_bin_18_GM000970 | -
Ribonucleoside-diphosphate reductase (UDP) | Reduced thioredoxin + UDP -> DUDP + H2O + Oxidized thioredoxin | cytosol | 1.17.4.1 | CS_bin_18_GM001612 or CS_bin_18_GM001737 | -
Nucleoside-diphosphate kinase (ATP:dUDP) | ATP + DUDP <-> ADP + DUTP | cytosol | 2.7.4.6 | CS_bin_18_GM001330 | -
DUTP diphosphatase | DUTP + H2O -> DUMP + H+ + Diphosphate | cytosol | 3.6.1.-, 3.6.1.23, 3.6.1.9 | CS_bin_18_GM001270 or CS_bin_18_GM001596 | -
5'-nucleotidase (dUMP) | DUMP + H2O -> Deoxyuridine + Phosphate | cytosol | 3.1.3.5, 3.1.3.89 | CS_bin_18_GM000970 | -
Deoxyuridine phosphorylase | Deoxyuridine + Phosphate <-> 2-Deoxy-D-ribose 1-phosphate + Uracil | cytosol | 2.4.2.1, 2.4.2.2, 2.4.2.3, 2.4.2.4 | - | -
Uracil phosphoribosyltransferase | 5-Phospho-alpha-D-ribose 1-diphosphate + Uracil -> Diphosphate + UMP | cytosol | 2.4.2.9 | CS_bin_18_GM001512 | -
Uridylate kinase (dUMP) | ATP + DUMP <-> ADP + DUDP | cytosol | 2.7.4.13, 2.7.4.4, 2.7.4.9 | CS_bin_18_GM000918 or CS_bin_18_GM002445 | -
Xanthine phosphoribosyltransferase | 5-Phospho-alpha-D-ribose 1-diphosphate + Xanthine -> Diphosphate + Xanthosine 5'-phosphate | cytosol | 2.4.2.22, 2.4.2.8 | - | -
DTMP kinase | ATP + DTMP <-> ADP + DTDP | cytosol | 2.7.4.12, 2.7.4.13, 2.7.4.9 | CS_bin_18_GM002236 | -
Nucleoside-diphosphate kinase (ATP:dTDP) | ATP + DTDP <-> ADP + DTTP | cytosol | 2.7.4.6 | CS_bin_18_GM001330 | -
Nucleoside triphosphate pyrophosphorylase (dttp) | DTTP + H2O -> DTMP + H+ + Diphosphate | cytosol | 3.6.1.19, 3.6.1.9 | CS_bin_18_GM000307 or CS_bin_18_GM001270 | -
5'-nucleotidase (dTMP) | DTMP + H2O -> Phosphate + Thymidine | cytosol | 3.1.3.35, 3.1.3.5, 3.1.3.89 | CS_bin_18_GM000970 | -

Genes: CS_bin_18_GM002165, CS_bin_18_GM000705, CS_bin_18_GM000538, CS_bin_18_GM000568, CS_bin_18_GM001952, CS_bin_18_GM002445, CS_bin_18_GM001595, CS_bin_18_GM001809, CS_bin_18_GM002236, CS_bin_18_GM001270, CS_bin_18_GM001596, CS_bin_18_GM002421, CS_bin_18_GM001330, CS_bin_18_GM001240, CS_bin_18_GM000970, CS_bin_18_GM001678, CS_bin_18_GM002101, CS_bin_18_GM001183, CS_bin_18_GM001340, CS_bin_18_GM001341, CS_bin_18_GM000307, CS_bin_18_GM001612, CS_bin_18_GM001737, CS_bin_18_GM000918, CS_bin_18_GM001512

Subsystem: Nucleotide Salvage Pathway